Calvin-Benson-Bassham cycle in an organism or community that the file does not name
Subsystem of GCA_025147325.1 (dienerlab/2026_strain_course), a genome-scale metabolic model of an organism or community that the file does not name. It holds 24 reactions and 8 genes.

reaction | equation | compartment | EC | gene rule | PMID
D-Fructose-1,6-bisphosphate 1-phosphohydrolase | H2O + D-fructose-1,6-bisphosphate -> Phosphate + D-fructose-6-phosphate | cytosol | 3.1.3.11 | CP102262_1_1824 | -
D-Fructose 6-phosphate:D-glyceraldehyde-3-phosphate glycolaldehyde transferase | D-fructose-6-phosphate + Glyceraldehyde3-phosphate <-> D-Xylulose5-phosphate + D-Erythrose4-phosphate | cytosol | 2.2.1.1 | CP102262_1_1648 | -
D-Ribulose-5-phosphate 3-epimerase | D-Ribulose5-phosphate <-> D-Xylulose5-phosphate | cytosol | 5.1.3.1 | CP102262_1_1277 | -
Sedoheptulose-7-phosphate:D-glyceraldehyde-3-phosphate glycolaldehyde transferase | Glyceraldehyde3-phosphate + Sedoheptulose7-phosphate <-> ribose-5-phosphate + D-Xylulose5-phosphate | cytosol | 2.2.1.1 | CP102262_1_1648 | -
D-ribose-5-phosphate aldose-ketose-isomerase | ribose-5-phosphate <-> D-Ribulose5-phosphate | cytosol | 5.3.1.6 | - | -
D-ribose-5-phosphate aldose-ketose-isomerase | alpha-D-Ribose 5-phosphate <-> D-Ribulose5-phosphate | cytosol | 5.3.1.6 | - | -
sedoheptulose-7-phosphate:D-glyceraldehyde-3-phosphate glycolaldehydetransferase | ribose-5-phosphate + Aminofructose 6-phosphate <-> Sedoheptulose7-phosphate + Iminoerythrose 4-phosphate | cytosol | 2.2.1.1 | CP102262_1_1648 | -
D-Sedoheptulose-7-phosphate:thiamin diphosphate glycolaldehydetransferase | TPP + Sedoheptulose7-phosphate <-> ribose-5-phosphate + 2-(1,2-Dihydroxyethyl)-TPP | cytosol | 2.2.1.1 | CP102262_1_1648 | -
D-xylulose-5-phosphate:thiamin diphosphate glycolaldehydetransferase | TPP + D-Xylulose5-phosphate <-> Glyceraldehyde3-phosphate + 2-(1,2-Dihydroxyethyl)-TPP | cytosol | 2.2.1.1 | CP102262_1_1648 | -
D-glyceraldehyde-3-phosphate aldose-ketose-isomerase | Glyceraldehyde3-phosphate <-> Glycerone-phosphate | cytosol | 5.3.1.1 | CP102262_1_1248 | -
D-fructose-1,6-bisphosphate D-glyceraldehyde-3-phosphate-lyase (glycerone-phosphate-forming) | D-fructose-1,6-bisphosphate <-> Glycerone-phosphate + Glyceraldehyde3-phosphate | cytosol | 4.1.2.13 | CP102262_1_2870 or CP102262_1_3057 | -
Sedoheptulose 1,7-bisphosphate D-glyceraldehyde-3-phosphate-lyase | Sedoheptulose 1,7-bisphosphate <-> Glycerone-phosphate + D-Erythrose4-phosphate | cytosol | 4.1.2.13 | CP102262_1_2870 or CP102262_1_3057 | -
D-Fructose 1-phosphate D-glyceraldehyde-3-phosphate-lyase | D-fructose-1-phosphate <-> Glycerone-phosphate + D-Glyceraldehyde | cytosol | 4.1.2.13 | CP102262_1_2870 or CP102262_1_3057 | -
beta-D-fructose-1,6-bisphosphate D-glyceraldehyde-3-phosphate-lyase (glycerone-phosphate-forming) | 1,6-di-O-phosphonato-beta-D-fructofuranose <-> Glycerone-phosphate + Glyceraldehyde3-phosphate | cytosol | 4.1.2.13 | CP102262_1_2870 or CP102262_1_3057 | -
D-Glyceraldehyde-3-phosphate:NAD+ oxidoreductase(phosphorylating) | Phosphate + NAD + Glyceraldehyde3-phosphate <-> H+ + NADH + 1,3-Bisphospho-D-glycerate | cytosol | 1.2.1.12 | CP102262_1_1346 | -
D-Glyceraldehyde-3-phosphate:NADP+ oxidoreductase(phosphorylating) | H+ + NADPH + 1,3-Bisphospho-D-glycerate -> Phosphate + NADP + Glyceraldehyde3-phosphate | cytosol | 1.2.1.13 | CP102262_1_1346 | -
Sedoheptulose-7-phosphate:D-glyceraldehyde-3-phosphate glycolaldehyde transferase | Glyceraldehyde3-phosphate + Sedoheptulose7-phosphate <-> D-Xylulose5-phosphate + alpha-D-Ribose 5-phosphate | cytosol | 2.2.1.1 | CP102262_1_1648 | -
beta-D-Fructose 6-phosphate:D-glyceraldehyde-3-phosphate glycolaldehyde transferase | Glyceraldehyde3-phosphate + 6-O-phosphonato-beta-D-fructofuranose <-> D-Xylulose5-phosphate + D-Erythrose4-phosphate | cytosol | 2.2.1.1 | CP102262_1_1648 | -
sedoheptulose-7-phosphate:D-glyceraldehyde-3-phosphate glycolaldehydetransferase | Aminofructose 6-phosphate + alpha-D-Ribose 5-phosphate <-> Sedoheptulose7-phosphate + Iminoerythrose 4-phosphate | cytosol | 2.2.1.1 | CP102262_1_1648 | -
D-Sedoheptulose-7-phosphate:thiamin diphosphate glycolaldehydetransferase | TPP + Sedoheptulose7-phosphate <-> 2-(1,2-Dihydroxyethyl)-TPP + alpha-D-Ribose 5-phosphate | cytosol | 2.2.1.1 | CP102262_1_1648 | -
ATP:3-phospho-D-glycerate 1-phosphotransferase | ATP + 3-Phosphoglycerate <-> ADP + 1,3-Bisphospho-D-glycerate | cytosol | 2.7.2.3 | CP102262_1_1491 | -
beta-D-Fructose 1,6-bisphosphate 1-phosphohydrolase | H2O + 1,6-di-O-phosphonato-beta-D-fructofuranose -> Phosphate + 6-O-phosphonato-beta-D-fructofuranose | cytosol | 3.1.3.11 | CP102262_1_1824 | -
Fructose-bisphosphatase | H2O + 1,6-di-O-phosphonato-beta-D-fructofuranose -> Phosphate + D-fructose-6-phosphate | cytosol | 3.1.3.11 | CP102262_1_1824 | -
Ribulose Phosphate 3 Epimerase | L-ribulose-5-phosphate <-> L-Xylulose 5-phosphate | cytosol | 5.1.3.1 | CP102262_1_1277 | -

Genes: CP102262_1_1824, CP102262_1_1248, CP102262_1_1346, CP102262_1_1648, CP102262_1_2870, CP102262_1_3057, CP102262_1_1491, CP102262_1_1277